Cardiolipin Biosynthesis CL(a-13:0/14:0/14:0/25:0) (SMP0674993)

Organism: Rattus norvegicus
Category: Metabolite Pathway / Metabolic
Propagated by homology from SMP0230522

Description:
Cardiolipin (CL) is an important component of the inner mitochondrial membrane where it constitutes about 20% of the total lipid composition. It is essential for the optimal function of numerous enzymes that are involved in mitochondrial energy metabolism (Wikipedia). Cardiolipin biosynthesis occurs mainly in the mitochondria, but there also exists an alternative synthesis route for CDP-diacylglycerol that takes place in the endoplasmic reticulum. This second route may supplement this pathway. All membrane-localized enzymes are coloured dark green in the image. First, dihydroxyacetone phosphate (or glycerone phosphate) from glycolysis is used by the cytosolic enzyme glycerol-3-phosphate dehydrogenase [NAD(+)] to synthesize sn-glycerol 3-phosphate. Second, the mitochondrial outer membrane enzyme glycerol-3-phosphate acyltransferase esterifies an acyl-group to the sn-1 position of sn-glycerol 3-phosphate to form 1-acyl-sn-glycerol 3-phosphate (lysophosphatidic acid or LPA). Third, the enzyme 1-acyl-sn-glycerol-3-phosphate acyltransferase converts LPA into phosphatidic acid (PA or 1,2-diacyl-sn-glycerol 3-phosphate) by esterifying an acyl-group to the sn-2 position of the glycerol backbone. PA is then transferred to the inner mitochondrial membrane to continue cardiolipin synthesis. Fourth, magnesium-dependent phosphatidate cytidylyltransferase catalyzes the conversion of PA into CDP-diacylglycerol. Fifth, CDP-diacylglycerol--glycerol-3-phosphate 3-phosphatidyltransferase synthesizes phosphatidylglycerophosphate (PGP). Sixth, phosphatidylglycerophosphatase and protein-tyrosine phosphatase dephosphorylates PGP to form phosphatidylglycerol (PG). Last, cardiolipin synthase catalyzes the synthesis of cardiolipin by transferring a phosphatidyl group from a second CDP-diacylglycerol to PG. It requires a divalent metal cation cofactor.

References:
PMID 15057822, PMID 22673903, PMID 15489334, PMID 15632090